Glycerophospholipid metabolism in an organism or community that the file does not name
Subsystem of Bordetella_SEED_model (BioSystemsUM/merlinv4_paper), a genome-scale metabolic model of an organism or community that the file does not name. It holds 9 reactions and 8 genes.
The model file names no subsystems; reactions are grouped by the subsystem or pathway that their identifiers have in BiGG, VMH, KEGG or MetaCyc, so a group may be only a fragment of its pathway.

reaction | equation | compartment | EC | gene rule | PMID
Serine-phosphoethanolamine ethanolaminephosphohydrolase | H2O + Serine phosphoethanolamine ⇌ L-Serine + H+ + Phosphoethanolamine | cytosol_0 | 3.1.4.13 | BP0123 or BP3747 | -
CTP:ethanolamine-phosphate cytidylyltransferase | CTP + Phosphoethanolamine ⇌ PPi + CDPethanolamine | cytosol_0 | 2.7.7.14 | BP2311 | -
sn-Glycero-3-phosphocholine glycerophosphohydrolase | H2O + Glycerophosphocholine → H+ + Glycerol-3-phosphate + Choline | cytosol_0 | 3.1.4.2, 3.1.4.46 | BP1731 | -
sn-Glycerol-3-phosphate:NADP+ 2-oxidoreductase | NADP + Glycerol-3-phosphate ⇌ NADPH + H+ + Glycerone-phosphate | cytosol_0 | 1.1.1.94 | BP0603 or BP0603 | -
sn-Glycerol-3-phosphate:NAD+ 2-oxidoreductase | NAD + Glycerol-3-phosphate ⇌ NADH + H+ + Glycerone-phosphate | cytosol_0 | 1.1.1.8, 1.1.1.94 | BP0603 or BP0603 | -
sn-Glycerol-3-phosphate:(acceptor) 2-oxidoreductase | FAD + H+ + Glycerol-3-phosphate ⇌ Glycerone-phosphate + FADH2 | cytosol_0 | 1.1.5.3, 1.1.99.5 | BP2644 | -
Phosphatidylcholine:sterol O-acyltransferase | Sterol + Lecithin ⇌ 2-Lysolecithin + Steryl ester | cytosol_0 | 2.3.1.43 | BP2164 | -
sn-Glycero-3-phosphoethanolamine glycerophosphohydrolase | H2O + Glycerophosphoethanolamine → H+ + Glycerol-3-phosphate + Aminoethanol | cytosol_0 | 3.1.4.2, 3.1.4.46 | BP1731 | -
ethanolamine ammonia lyase acetaldehyde forming | Aminoethanol → NH3 + Acetaldehyde | cytosol_0 | 4.3.1.7 | BP2890 | -

Genes: BP2890, BP0603, BP0123, BP3747, BP1731, BP2164, BP2311, BP2644